modelJoint_HS_ALL_c400 (opencobra/cobratoolbox): Alternate Carbon metabolism
Organism: Bacteroides thetaiotaomicron VPI-5482
3 reactions and 3 genes.

1. 2-Deoxy-5-Keto-D-gluconate kinase
   SEatp + SEd5kg → SEadp + SEh + SEd5kgp  (cytosol)
   Genes: STM4420

2. 2-Deoxy-5-keto-D-gluconate 6-phosphate aldolase
   SEd5kgp → SEdhap + SEmsa  (cytosol)

3. 2,4-dihydroxyhept-2-ene-1,7-dioic acid aldolase
   SE24dhhed → SEsucsal + SEpyr  (cytosol)
   Genes: STM1106 and STM2289

Genes: STM4420, STM1106, STM2289